A KEGG organism pathway
Organism: Leptotrichia sp. oral taxon 847 (Prokaryotes > Bacteria > Fusobacteriota > Leptotrichia)
Genes are placed on KEGG's reference pathway by orthology. The organism may not use every step.

Interactions and regulation (reference wiring, genes placed by orthology)
- Key: -> activation, -| inhibition, => induced expression, =| repressed expression, --- binding, -+- dissociation, ..> indirect effect, -/- lost interaction, ... state change.
- AXF11_06785 [luxS] is linked to R-THMF (relation type not given)

Genes
- AXF11_06785: S-ribosylhomocysteinase [K07173; EC 4.4.1.21]
- AXF11_03955: hypothetical protein [K20527; EC 7.4.2.8]
- AXF11_10280: hypothetical protein [K20527; EC 7.4.2.8]
- AXF11_03930: hypothetical protein [K20530; EC 7.4.2.8]
- AXF11_10290: hypothetical protein [K20530; EC 7.4.2.8]
- AXF11_10305: hypothetical protein [K07344]
- AXF11_10300: hypothetical protein [K07344]
- AXF11_03950: hypothetical protein [K20531]
- AXF11_10255: hypothetical protein [K20531]
- AXF11_03880: hypothetical protein [K20532]
- AXF11_10260: hypothetical protein [K20532]
- AXF11_03875: hypothetical protein [K20533]
- AXF11_10265: hypothetical protein [K20533]
- AXF11_04355: ABC transporter substrate-binding protein [K01999]
- AXF11_04350: ABC transporter permease [K01997]
- AXF11_04345: ABC transporter permease [K01998]
- AXF11_04340: ABC transporter ATP-binding protein [K01995]
- AXF11_04335: ABC transporter ATP-binding protein [K01996]
- AXF11_06075: AMP-dependent synthetase [K01897; EC 6.2.1.3]
- AXF11_01290: bifunctional diaminohydroxyphosphoribosylaminopyrimidine deaminase/5-amino-6-(5-phosphoribosylamino)uracil reductase [K11752; EC 3.5.4.26, 1.1.1.193]
- AXF11_05655: ABC transporter substrate-binding protein [K15580]
- AXF11_05660: ABC transporter substrate-binding protein [K15580]
- AXF11_10090: peptide ABC transporter substrate-binding protein [K15580]
- AXF11_05635: peptide ABC transporter permease [K15581]
- AXF11_05640: diguanylate cyclase [K15582]
- AXF11_05645: peptide ABC transporter ATP-binding protein [K15583]
- AXF11_05650: peptide ABC transporter ATP-binding protein [K10823]
- AXF11_09505: bacteriocin ABC transporter ATP-binding protein [K20344]
- AXF11_09500: hypothetical protein [K20345]
- AXF11_08095: ABC transporter substrate-binding protein [K02035]
- AXF11_08105: peptide ABC transporter permease [K02033]
- AXF11_08100: peptide ABC transporter permease [K02034]
- AXF11_08115: dipeptide/oligopeptide/nickel ABC transporter ATP-binding protein [K02031]
- AXF11_06465: tagatose-bisphosphate aldolase [K01635; EC 4.1.2.40]
- AXF11_05480: hypothetical protein [K03217]
- AXF11_01525: preprotein translocase subunit SecE [K03073]
- AXF11_08020: preprotein translocase subunit SecG [K03075]
- AXF11_05980: preprotein translocase subunit SecY [K03076]
- AXF11_05045: preprotein translocase subunit YajC [K03210]
- secA (AXF11_10000): preprotein translocase subunit SecA [K03070; EC 7.4.2.8]
- AXF11_04945: signal recognition particle-docking protein FtsY [K03110]
- AXF11_03840: signal recognition particle [K03106; EC 3.6.5.4]

Compounds on the reference map, across all species
Oxygen; Orthophosphate; Sulfate; Succinate semialdehyde; 4-Aminobutanoate; L-Noradrenaline; L-Adrenaline; L-Fucose; N-Butyryl-L-homoserine lactone; N-(3-Oxooctanoyl)homoserine lactone; N-Heptanoylhomoserine lactone; N-(3-Hydroxy-7-cis-tetradecenoyl)homoserine lactone; 2-Heptyl-3-hydroxy-quinolone; AI-2; 3',5'-Cyclic diGMP; CAI-1; N-Acyl-L-homoserine lactone; cis-11-Methyl-2-dodecenoic acid; 2-Heptyl-4(1H)-quinolone; N-(4-Coumaroyl)-L-homoserine lactone; (4S)-4-Hydroxy-5-phosphooxypentane-2,3-dione; N-(3-Hydroxybutanoyl)-L-homoserine lactone; N-Hexanoyl-L-homoserine lactone; N-(3-Oxohexanoyl)-L-homoserine lactone; N-Octanoyl-L-homoserine lactone; N-3-Hydroxyoctanoyl-L-homoserine lactone; N-3-Oxo-dodecanoyl-L-homoserine lactone; cis-2-Dodecenoic acid; AIP-1; CSP; CSP; Blp; SHP2; SHP3; cCF10; iCF10; cAD1; iAD1; ComX pheromone; PhrA pentapeptide; PhrC pentapeptide; PhrE pentapeptide; PhrF pentapeptide; PhrG pentapeptide; PhrH pentapeptide; PhrK pentapeptide; NprX peptide; PapR peptide; AIP-2; AIP-3; AIP-4; AgrD peptide; AgrD1 peptide; GBAP; R-THMF

This pathway is Quorum sensing - Leptotrichia sp. oral taxon 847.
KEGG pathway lot02024
Class: Cellular Processes > Cellular community - prokaryotes

Quorum sensing (QS) is a regulatory system that allows bacteria to share information about cell density and adjust gene expression accordingly. All QS bacteria produce and release chemical signal molecules called autoinducers (AIs) that increase in concentration as a function of cell density. The most commonly studied AIs belong to one of the following three categories: acylated homoserine lactones, also referred to as AI-1, used by Gram-negative bacteria; peptide signals, used by Gram-positive bacteria; and AI-2, used by both Gram-negative and Gram-positive bacteria. QS can be divided into at least 4 steps: production of AIs by the bacterial cell; release of AIs, either actively or passively, into the surrounding environment; recognition of AIs by specific receptors; and leading to changes in gene regulation once they exceed a threshold concentration. The processes controlled by QS include virulence, competence, conjugation, antibiotic production, motility, sporulation, and biofilm formation.
